Purine synthesis in Streptococcus pneumoniae GA19077
Subsystem of AGORA2 Streptococcus pneumoniae GA19077, a genome-scale metabolic model of Streptococcus pneumoniae GA19077, version 2.01. It holds 11 reactions and 10 genes.

reaction | equation | compartment | EC | gene rule | PMID
adenylsuccinate lyase | N6-(1,2-Dicarboxyethyl)-AMP <-> AMP + Fumarate | cytosol | 4.3.2.2 | SPAR56_RS03725 | -
adenylosuccinate lyase | (S)-2-[5-Amino-1-(5-phospho-D-ribosyl)imidazole-4-carboxamido]succinate <-> 5-Amino-1-(5-Phospho-D-ribosyl)imidazole-4-carboxamide + Fumarate | cytosol | 4.3.2.2 | SPAR56_RS03725 | -
Phosphoribosylaminoimidazolecarboxamide Formyltransferase | 10-Formyltetrahydrofolate + 5-Amino-1-(5-Phospho-D-ribosyl)imidazole-4-carboxamide <-> 5-Formamido-1-(5-phospho-D-ribosyl)imidazole-4-carboxamide + 5,6,7,8-Tetrahydrofolate | cytosol | 2.1.2.3 | 760797.3.49_12.peg | -
IMP Cyclohydrolase | Water + IMP <-> 5-Formamido-1-(5-phospho-D-ribosyl)imidazole-4-carboxamide | cytosol | 2.1.2.3, 3.5.4.10 | 760797.3.49_12.peg | -
Glutamine Phosphoribosyldiphosphate Amidotransferase | L-glutamine + Water + 5-Phospho-alpha-D-ribose 1-diphosphate -> L-glutamate + Diphosphate + 5-Phospho-beta-D-ribosylamine | cytosol | 2.4.2.14 | 760797.3.45.peg | -
phosphoribosylglycinamide synthetase | ATP + Glycine + 5-Phospho-beta-D-ribosylamine -> ADP + N1-(5-Phospho-D-ribosyl)glycinamide + proton + hydrogenphosphate | cytosol | 6.3.4.13 | 760797.3.50.peg | -
phosphoribosylglycinamide formyltransferase, irreversible | 10-Formyltetrahydrofolate + N1-(5-Phospho-D-ribosyl)glycinamide -> N2-Formyl-N1-(5-phospho-D-ribosyl)glycinamide + proton + 5,6,7,8-Tetrahydrofolate | cytosol | 2.1.2.2 | 760797.3.47_3.peg | -
Phosphoribosylformylglycinamidine Synthase | ATP + N2-Formyl-N1-(5-phospho-D-ribosyl)glycinamide + L-glutamine + Water -> ADP + 2-(Formamido)-N1-(5-phospho-D-ribosyl)acetamidine + L-glutamate + proton + hydrogenphosphate | cytosol | 6.3.5.3 | 760797.3.44_5_6.peg or 760797.3.44_5_6.peg | -
phosphoribosylaminoimidazole synthase | ATP + 2-(Formamido)-N1-(5-phospho-D-ribosyl)acetamidine -> ADP + 5-amino-1-(5-phospho-D-ribosyl)imidazole + 2 proton + hydrogenphosphate | cytosol | 6.3.3.1 | 760797.3.46_8.peg | -
Phosphoribosylaminoimidazole carboxylase | 5-amino-1-(5-phospho-D-ribosyl)imidazole + ATP + Bicarbonate -> 5-amino-1-(5-phospho-D-ribosyl)imidazole-4-carboxylate + ADP + proton + hydrogenphosphate | cytosol | 4.1.1.21 | 760797.3.53_9.peg | -
phosphoribosylaminoimidazolesuccinocarboxamide synthase | 5-amino-1-(5-phospho-D-ribosyl)imidazole-4-carboxylate + L-aspartate + ATP -> (S)-2-[5-Amino-1-(5-phospho-D-ribosyl)imidazole-4-carboxamido]succinate + ADP + proton + hydrogenphosphate | cytosol | 6.3.2.6 | 760797.3.42_10.peg or 760797.3.43_10.peg | -